Reactions with no subsystem in Homo sapiens (part 3 of 5)
Subsystem of ecModel_batch (SysBioChalmers/EnzymeConstrained_humanModels), a genome-scale metabolic model of Homo sapiens. It holds 1888 reactions and 1888 genes.

reaction | equation | compartment | EC | gene rule | PMID
draw_prot_P51452 | 20.4781 prot_pool -> prot_P51452 | extracellular | - | DUSP3 | -
draw_prot_P51553 | 42.7939 prot_pool -> prot_P51553 | extracellular | - | IDH3G | -
draw_prot_P51570 | 42.272 prot_pool -> prot_P51570 | extracellular | - | GALK1 | -
draw_prot_P51617 | 76.5364 prot_pool -> prot_P51617 | extracellular | - | IRAK1 | -
draw_prot_P51648 | 54.8472 prot_pool -> prot_P51648 | extracellular | - | ALDH3A2 | -
draw_prot_P51649 | 57.2142 prot_pool -> prot_P51649 | extracellular | - | ALDH5A1 | -
draw_prot_P51659 | 79.6855 prot_pool -> prot_P51659 | extracellular | - | HSD17B4 | -
draw_prot_P51687 | 60.2825 prot_pool -> prot_P51687 | extracellular | - | SUOX | -
draw_prot_P51688 | 56.6949 prot_pool -> prot_P51688 | extracellular | - | SGSH | -
draw_prot_P51812 | 83.7352 prot_pool -> prot_P51812 | extracellular | - | RPS6KA3 | -
draw_prot_P51817 | 40.8955 prot_pool -> prot_P51817 | extracellular | - | PRKX | -
draw_prot_P51828 | 120.307 prot_pool -> prot_P51828 | extracellular | - | ADCY7 | -
draw_prot_P51854 | 65.333 prot_pool -> prot_P51854 | extracellular | - | TKTL1 | -
draw_prot_P51857 | 37.3765 prot_pool -> prot_P51857 | extracellular | - | AKR1D1 | -
draw_prot_P51955 | 51.763 prot_pool -> prot_P51955 | extracellular | - | NEK2 | -
draw_prot_P51956 | 57.7041 prot_pool -> prot_P51956 | extracellular | - | NEK3 | -
draw_prot_P51957 | 94.5964 prot_pool -> prot_P51957 | extracellular | - | NEK4 | -
draw_prot_P51970 | 20.1048 prot_pool -> prot_P51970 | extracellular | - | NDUFA8 | -
draw_prot_P51993 | 41.8596 prot_pool -> prot_P51993 | extracellular | - | FUT6 | -
draw_prot_P52209 | 53.1395 prot_pool -> prot_P52209 | extracellular | - | PGD | -
draw_prot_P52429 | 63.9265 prot_pool -> prot_P52429 | extracellular | - | DGKE | -
draw_prot_P52434 | 17.1431 prot_pool -> prot_P52434 | extracellular | - | POLR2H | -
draw_prot_P52435 | 13.2931 prot_pool -> prot_P52435 | extracellular | - | POLR2J | -
draw_prot_P52788 | 41.2678 prot_pool -> prot_P52788 | extracellular | - | SMS | -
draw_prot_P52789 | 102.379 prot_pool -> prot_P52789 | extracellular | - | HK2 | -
draw_prot_P52848 | 100.867 prot_pool -> prot_P52848 | extracellular | - | NDST1 | -
draw_prot_P52849 | 100.874 prot_pool -> prot_P52849 | extracellular | - | NDST2 | -
draw_prot_P52895 | 36.7349 prot_pool -> prot_P52895 | extracellular | - | AKR1C2 | -
draw_prot_P52948 | 197.577 prot_pool -> prot_P52948 | extracellular | - | NUP98 | -
draw_prot_P53004 | 33.4281 prot_pool -> prot_P53004 | extracellular | - | BLVRA | -
draw_prot_P53041 | 56.878 prot_pool -> prot_P53041 | extracellular | - | PPP5C | -
draw_prot_P53350 | 68.2542 prot_pool -> prot_P53350 | extracellular | - | PLK1 | -
draw_prot_P53396 | 120.838 prot_pool -> prot_P53396 | extracellular | - | ACLY | -
draw_prot_P53597 | 36.2494 prot_pool -> prot_P53597 | extracellular | - | SUCLG1 | -
draw_prot_P53602 | 43.4043 prot_pool -> prot_P53602 | extracellular | - | MVD | -
draw_prot_P53634 | 51.8532 prot_pool -> prot_P53634 | extracellular | - | CTSC | -
draw_prot_P53667 | 72.5845 prot_pool -> prot_P53667 | extracellular | - | LIMK1 | -
draw_prot_P53671 | 72.2314 prot_pool -> prot_P53671 | extracellular | - | LIMK2 | -
draw_prot_P53701 | 30.6014 prot_pool -> prot_P53701 | extracellular | - | HCCS | -
draw_prot_P53778 | 41.9398 prot_pool -> prot_P53778 | extracellular | - | MAPK12 | -
draw_prot_P53803 | 7.00414 prot_pool -> prot_P53803 | extracellular | - | POLR2K | -
draw_prot_P53816 | 17.9365 prot_pool -> prot_P53816 | extracellular | - | PLAAT3 | -
draw_prot_P54098 | 139.561 prot_pool -> prot_P54098 | extracellular | - | POLG | -
draw_prot_P54136 | 75.3782 prot_pool -> prot_P54136 | extracellular | - | RARS1 | -
draw_prot_P54317 | 51.946 prot_pool -> prot_P54317 | extracellular | - | PNLIPRP2 | -
draw_prot_P54577 | 59.1428 prot_pool -> prot_P54577 | extracellular | - | YARS1 | -
draw_prot_P54709 | 31.5122 prot_pool -> prot_P54709 | extracellular | - | ATP1B3 | -
draw_prot_P54760 | 108.269 prot_pool -> prot_P54760 | extracellular | - | EPHB4 | -
draw_prot_P54802 | 82.2651 prot_pool -> prot_P54802 | extracellular | - | NAGLU | -
draw_prot_P54819 | 26.4776 prot_pool -> prot_P54819 | extracellular | - | AK2 | -
draw_prot_P54886 | 87.3016 prot_pool -> prot_P54886 | extracellular | - | ALDH18A1 | -
draw_prot_P54922 | 39.5063 prot_pool -> prot_P54922 | extracellular | - | ADPRH | -
draw_prot_P55084 | 51.2941 prot_pool -> prot_P55084 | extracellular | - | HADHB | -
draw_prot_P55263 | 40.5449 prot_pool -> prot_P55263 | extracellular | - | ADK | -
draw_prot_P55786 | 103.275 prot_pool -> prot_P55786 | extracellular | - | NPEPPS | -
draw_prot_P55809 | 56.1571 prot_pool -> prot_P55809 | extracellular | - | OXCT1 | -
draw_prot_P56134 | 10.9177 prot_pool -> prot_P56134 | extracellular | - | ATP5MF | -
draw_prot_P56180 | 64.3218 prot_pool -> prot_P56180 | extracellular | - | TPTE | -
draw_prot_P56181 | 11.9404 prot_pool -> prot_P56181 | extracellular | - | NDUFV3 | -
draw_prot_P56192 | 101.115 prot_pool -> prot_P56192 | extracellular | - | MARS1 | -
draw_prot_P56282 | 59.5365 prot_pool -> prot_P56282 | extracellular | - | POLE2 | -
draw_prot_P56378 | 6.662 prot_pool -> prot_P56378 | extracellular | - | ATP5MJ | -
draw_prot_P56381 | 5.77967 prot_pool -> prot_P56381 | extracellular | - | ATP5F1E | -
draw_prot_P56385 | 7.93313 prot_pool -> prot_P56385 | extracellular | - | ATP5ME | -
draw_prot_P56556 | 17.8706 prot_pool -> prot_P56556 | extracellular | - | NDUFA6 | -
draw_prot_P56937 | 38.2058 prot_pool -> prot_P56937 | extracellular | - | HSD17B7 | -
draw_prot_P57054 | 18.059 prot_pool -> prot_P57054 | extracellular | - | PIGP | -
draw_prot_P57078 | 91.6102 prot_pool -> prot_P57078 | extracellular | - | RIPK4 | -
draw_prot_P57740 | 106.373 prot_pool -> prot_P57740 | extracellular | - | NUP107 | -
draw_prot_P60174 | 30.7906 prot_pool -> prot_P60174 | extracellular | - | TPI1 | -
draw_prot_P60484 | 47.1657 prot_pool -> prot_P60484 | extracellular | - | PTEN | -
draw_prot_P60510 | 35.0796 prot_pool -> prot_P60510 | extracellular | - | PPP4C | -
draw_prot_P60891 | 34.834 prot_pool -> prot_P60891 | extracellular | - | PRPS1 | -
draw_prot_P61009 | 20.3131 prot_pool -> prot_P61009 | extracellular | - | SPCS3 | -
draw_prot_P61218 | 14.478 prot_pool -> prot_P61218 | extracellular | - | POLR2F | -
draw_prot_P61421 | 40.3286 prot_pool -> prot_P61421 | extracellular | - | ATP6V0D1 | -
draw_prot_P61457 | 11.9995 prot_pool -> prot_P61457 | extracellular | - | PCBD1 | -
draw_prot_P61599 | 20.3679 prot_pool -> prot_P61599 | extracellular | - | NAA20 | -
draw_prot_P61803 | 12.4966 prot_pool -> prot_P61803 | extracellular | - | DAD1 | -
draw_prot_P62136 | 37.5117 prot_pool -> prot_P62136 | extracellular | - | PPP1CA | -
draw_prot_P62140 | 37.1865 prot_pool -> prot_P62140 | extracellular | - | PPP1CB | -
draw_prot_P62487 | 19.2941 prot_pool -> prot_P62487 | extracellular | - | POLR2G | -
draw_prot_P62714 | 35.5747 prot_pool -> prot_P62714 | extracellular | - | PPP2CB | -
draw_prot_P62875 | 7.64504 prot_pool -> prot_P62875 | extracellular | - | POLR2L | -
draw_prot_P63098 | 19.2997 prot_pool -> prot_P63098 | extracellular | - | PPP3R1 | -
draw_prot_P63151 | 51.6915 prot_pool -> prot_P63151 | extracellular | - | PPP2R2A | -
draw_prot_P67775 | 35.5938 prot_pool -> prot_P67775 | extracellular | - | PPP2CA | -
draw_prot_P67812 | 20.6251 prot_pool -> prot_P67812 | extracellular | - | SEC11A | -
draw_prot_P67870 | 24.9422 prot_pool -> prot_P67870 | extracellular | - | CSNK2B | -
draw_prot_P68104 | 50.1403 prot_pool -> prot_P68104 | extracellular | - | EEF1A1 | -
draw_prot_P68400 | 45.1432 prot_pool -> prot_P68400 | extracellular | - | CSNK2A1 | -
draw_prot_P68402 | 25.569 prot_pool -> prot_P68402 | extracellular | - | PAFAH1B2 | -
draw_prot_P78329 | 59.8531 prot_pool -> prot_P78329 | extracellular | - | CYP4F2 | -
draw_prot_P78330 | 25.0074 prot_pool -> prot_P78330 | extracellular | - | PSPH | -
draw_prot_P78356 | 47.3774 prot_pool -> prot_P78356 | extracellular | - | PIP4K2B | -
draw_prot_P78362 | 77.526 prot_pool -> prot_P78362 | extracellular | - | SRPK2 | -
draw_prot_P78368 | 47.4567 prot_pool -> prot_P78368 | extracellular | - | CSNK1G2 | -
draw_prot_P78417 | 27.5655 prot_pool -> prot_P78417 | extracellular | - | GSTO1 | -
draw_prot_P78527 | 469.085 prot_pool -> prot_P78527 | extracellular | - | PRKDC | -
draw_prot_P78540 | 38.5776 prot_pool -> prot_P78540 | extracellular | - | ARG2 | -
draw_prot_P80365 | 44.1264 prot_pool -> prot_P80365 | extracellular | - | HSD11B2 | -
draw_prot_P83881 | 12.4406 prot_pool -> prot_P83881 | extracellular | - | RPL36A | -
draw_prot_P83916 | 21.4174 prot_pool -> prot_P83916 | extracellular | - | CBX1 | -
draw_prot_P98160 | 468.827 prot_pool -> prot_P98160 | extracellular | - | HSPG2 | -
draw_prot_P98194 | 100.576 prot_pool -> prot_P98194 | extracellular | - | ATP2C1 | -
draw_prot_P98196 | 129.754 prot_pool -> prot_P98196 | extracellular | - | ATP11A | -
draw_prot_P98198 | 137.439 prot_pool -> prot_P98198 | extracellular | - | ATP8B2 | -
draw_prot_Q00526 | 35.0454 prot_pool -> prot_Q00526 | extracellular | - | CDK3 | -
draw_prot_Q00532 | 41.6709 prot_pool -> prot_Q00532 | extracellular | - | CDKL1 | -
draw_prot_Q00534 | 36.938 prot_pool -> prot_Q00534 | extracellular | - | CDK6 | -
draw_prot_Q00535 | 33.3041 prot_pool -> prot_Q00535 | extracellular | - | CDK5 | -
draw_prot_Q00536 | 55.7152 prot_pool -> prot_Q00536 | extracellular | - | CDK16 | -
draw_prot_Q00537 | 59.5817 prot_pool -> prot_Q00537 | extracellular | - | CDK17 | -
draw_prot_Q00796 | 38.3242 prot_pool -> prot_Q00796 | extracellular | - | SORD | -
draw_prot_Q00973 | 58.882 prot_pool -> prot_Q00973 | extracellular | - | B4GALNT1 | -
draw_prot_Q01064 | 61.3793 prot_pool -> prot_Q01064 | extracellular | - | PDE1B | -
draw_prot_Q01415 | 50.3779 prot_pool -> prot_Q01415 | extracellular | - | GALK2 | -
draw_prot_Q01432 | 88.8115 prot_pool -> prot_Q01432 | extracellular | - | AMPD3 | -
draw_prot_Q01433 | 100.687 prot_pool -> prot_Q01433 | extracellular | - | AMPD2 | -
draw_prot_Q01469 | 15.1642 prot_pool -> prot_Q01469 | extracellular | - | FABP5 | -
draw_prot_Q01581 | 57.2931 prot_pool -> prot_Q01581 | extracellular | - | HMGCS1 | -
draw_prot_Q01813 | 85.5953 prot_pool -> prot_Q01813 | extracellular | - | PFKP | -
draw_prot_Q01814 | 136.875 prot_pool -> prot_Q01814 | extracellular | - | ATP2B2 | -
draw_prot_Q01968 | 104.204 prot_pool -> prot_Q01968 | extracellular | - | OCRL | -
draw_prot_Q01970 | 138.798 prot_pool -> prot_Q01970 | extracellular | - | PLCB3 | -
draw_prot_Q01973 | 104.282 prot_pool -> prot_Q01973 | extracellular | - | ROR1 | -
draw_prot_Q02083 | 40.0657 prot_pool -> prot_Q02083 | extracellular | - | NAAA | -
draw_prot_Q02127 | 42.8669 prot_pool -> prot_Q02127 | extracellular | - | DHODH | -
draw_prot_Q02156 | 83.673 prot_pool -> prot_Q02156 | extracellular | - | PRKCE | -
draw_prot_Q02218 | 115.934 prot_pool -> prot_Q02218 | extracellular | - | OGDH | -
draw_prot_Q02252 | 57.8392 prot_pool -> prot_Q02252 | extracellular | - | ALDH6A1 | -
draw_prot_Q02338 | 38.1568 prot_pool -> prot_Q02338 | extracellular | - | BDH1 | -
draw_prot_Q02742 | 49.7984 prot_pool -> prot_Q02742 | extracellular | - | GCNT1 | -
draw_prot_Q02750 | 43.4387 prot_pool -> prot_Q02750 | extracellular | - | MAP2K1 | -
draw_prot_Q02779 | 103.694 prot_pool -> prot_Q02779 | extracellular | - | MAP3K10 | -
draw_prot_Q02809 | 83.5493 prot_pool -> prot_Q02809 | extracellular | - | PLOD1 | -
draw_prot_Q03013 | 25.5611 prot_pool -> prot_Q03013 | extracellular | - | GSTM4 | -
draw_prot_Q03154 | 45.8846 prot_pool -> prot_Q03154 | extracellular | - | ACY1 | -
draw_prot_Q03164 | 431.762 prot_pool -> prot_Q03164 | extracellular | - | KMT2A | -
draw_prot_Q03393 | 16.3855 prot_pool -> prot_Q03393 | extracellular | - | PTS | -
draw_prot_Q03426 | 42.4506 prot_pool -> prot_Q03426 | extracellular | - | MVK | -
draw_prot_Q04446 | 80.4731 prot_pool -> prot_Q04446 | extracellular | - | GBE1 | -
draw_prot_Q04760 | 20.7775 prot_pool -> prot_Q04760 | extracellular | - | GLO1 | -
draw_prot_Q04771 | 57.1524 prot_pool -> prot_Q04771 | extracellular | - | ACVR1 | -
draw_prot_Q04828 | 36.788 prot_pool -> prot_Q04828 | extracellular | - | AKR1C1 | -
draw_prot_Q04912 | 152.271 prot_pool -> prot_Q04912 | extracellular | - | MST1R | -
draw_prot_Q05193 | 97.4075 prot_pool -> prot_Q05193 | extracellular | - | DNM1 | -
draw_prot_Q05209 | 88.1056 prot_pool -> prot_Q05209 | extracellular | - | PTPN12 | -
draw_prot_Q05469 | 116.597 prot_pool -> prot_Q05469 | extracellular | - | LIPE | -
draw_prot_Q05513 | 67.6594 prot_pool -> prot_Q05513 | extracellular | - | PRKCZ | -
draw_prot_Q05639 | 50.4696 prot_pool -> prot_Q05639 | extracellular | - | EEF1A2 | -
draw_prot_Q05655 | 77.5041 prot_pool -> prot_Q05655 | extracellular | - | PRKCD | -
draw_prot_Q05923 | 34.3995 prot_pool -> prot_Q05923 | extracellular | - | DUSP2 | -
draw_prot_Q05932 | 64.6087 prot_pool -> prot_Q05932 | extracellular | - | FPGS | -
draw_prot_Q05D32 | 52.9982 prot_pool -> prot_Q05D32 | extracellular | - | CTDSPL2 | -
draw_prot_Q06055 | 14.6371 prot_pool -> prot_Q06055 | extracellular | - | ATP5MC2 | -
draw_prot_Q06124 | 68.4355 prot_pool -> prot_Q06124 | extracellular | - | PTPN11 | -
draw_prot_Q06136 | 36.1868 prot_pool -> prot_Q06136 | extracellular | - | KDSR | -
draw_prot_Q06187 | 76.2804 prot_pool -> prot_Q06187 | extracellular | - | BTK | -
draw_prot_Q06203 | 57.3983 prot_pool -> prot_Q06203 | extracellular | - | PPAT | -
draw_prot_Q06210 | 78.8056 prot_pool -> prot_Q06210 | extracellular | - | GFPT1 | -
draw_prot_Q06418 | 96.9047 prot_pool -> prot_Q06418 | extracellular | - | TYRO3 | -
draw_prot_Q06520 | 33.7794 prot_pool -> prot_Q06520 | extracellular | - | SULT2A1 | -
draw_prot_Q06830 | 22.1101 prot_pool -> prot_Q06830 | extracellular | - | PRDX1 | -
draw_prot_Q07002 | 54.1796 prot_pool -> prot_Q07002 | extracellular | - | CDK18 | -
draw_prot_Q07326 | 24.8893 prot_pool -> prot_Q07326 | extracellular | - | PIGF | -
draw_prot_Q07343 | 83.3429 prot_pool -> prot_Q07343 | extracellular | - | PDE4B | -
draw_prot_Q07864 | 261.516 prot_pool -> prot_Q07864 | extracellular | - | POLE | -
draw_prot_Q07912 | 114.568 prot_pool -> prot_Q07912 | extracellular | - | TNK2 | -
draw_prot_Q07973 | 58.8747 prot_pool -> prot_Q07973 | extracellular | - | CYP24A1 | -
draw_prot_Q08209 | 58.6873 prot_pool -> prot_Q08209 | extracellular | - | PPP3CA | -
draw_prot_Q08257 | 35.2062 prot_pool -> prot_Q08257 | extracellular | - | CRYZ | -
draw_prot_Q08345 | 101.127 prot_pool -> prot_Q08345 | extracellular | - | DDR1 | -
draw_prot_Q08426 | 79.4942 prot_pool -> prot_Q08426 | extracellular | - | EHHADH | -
draw_prot_Q08477 | 59.8464 prot_pool -> prot_Q08477 | extracellular | - | CYP4F3 | -
draw_prot_Q08499 | 91.1143 prot_pool -> prot_Q08499 | extracellular | - | PDE4D | -
draw_prot_Q08828 | 123.439 prot_pool -> prot_Q08828 | extracellular | - | ADCY1 | -
draw_prot_Q09013 | 69.3847 prot_pool -> prot_Q09013 | extracellular | - | DMPK | -
draw_prot_Q09328 | 84.5418 prot_pool -> prot_Q09328 | extracellular | - | MGAT5 | -
draw_prot_Q0VAA5 | 34.777 prot_pool -> prot_Q0VAA5 | extracellular | - | PLCXD2 | -
draw_prot_Q10469 | 51.5498 prot_pool -> prot_Q10469 | extracellular | - | MGAT2 | -
draw_prot_Q10471 | 64.7322 prot_pool -> prot_Q10471 | extracellular | - | GALNT2 | -
draw_prot_Q10472 | 64.2183 prot_pool -> prot_Q10472 | extracellular | - | GALNT1 | -
draw_prot_Q10586 | 34.3488 prot_pool -> prot_Q10586 | extracellular | - | DBP | -
draw_prot_Q10713 | 58.2524 prot_pool -> prot_Q10713 | extracellular | - | PMPCA | -
draw_prot_Q10981 | 39.0168 prot_pool -> prot_Q10981 | extracellular | - | FUT2 | -
draw_prot_Q11201 | 39.0746 prot_pool -> prot_Q11201 | extracellular | - | ST3GAL1 | -
draw_prot_Q11203 | 42.1705 prot_pool -> prot_Q11203 | extracellular | - | ST3GAL3 | -
draw_prot_Q11206 | 38.0451 prot_pool -> prot_Q11206 | extracellular | - | ST3GAL4 | -
draw_prot_Q12769 | 162.12 prot_pool -> prot_Q12769 | extracellular | - | NUP160 | -
draw_prot_Q12851 | 91.5553 prot_pool -> prot_Q12851 | extracellular | - | MAP4K2 | -
draw_prot_Q12852 | 93.2187 prot_pool -> prot_Q12852 | extracellular | - | MAP3K12 | -
draw_prot_Q12866 | 110.248 prot_pool -> prot_Q12866 | extracellular | - | MERTK | -
draw_prot_Q12882 | 111.4 prot_pool -> prot_Q12882 | extracellular | - | DPYD | -
draw_prot_Q12887 | 48.9098 prot_pool -> prot_Q12887 | extracellular | - | COX10 | -
draw_prot_Q12891 | 53.8596 prot_pool -> prot_Q12891 | extracellular | - | HYAL2 | -
draw_prot_Q12913 | 145.94 prot_pool -> prot_Q12913 | extracellular | - | PTPRJ | -
draw_prot_Q12974 | 19.127 prot_pool -> prot_Q12974 | extracellular | - | PTP4A2 | -
draw_prot_Q13011 | 35.8159 prot_pool -> prot_Q13011 | extracellular | - | ECH1 | -
draw_prot_Q13043 | 55.6296 prot_pool -> prot_Q13043 | extracellular | - | STK4 | -
draw_prot_Q13057 | 62.3284 prot_pool -> prot_Q13057 | extracellular | - | COASY | -
draw_prot_Q13087 | 58.2056 prot_pool -> prot_Q13087 | extracellular | - | PDIA2 | -
draw_prot_Q13115 | 42.9529 prot_pool -> prot_Q13115 | extracellular | - | DUSP4 | -
draw_prot_Q13123 | 65.6016 prot_pool -> prot_Q13123 | extracellular | - | IK | -
draw_prot_Q13126 | 31.2357 prot_pool -> prot_Q13126 | extracellular | - | MTAP | -
draw_prot_Q13131 | 64.0088 prot_pool -> prot_Q13131 | extracellular | - | PRKAA1 | -
draw_prot_Q13163 | 50.1113 prot_pool -> prot_Q13163 | extracellular | - | MAP2K5 | -
draw_prot_Q13164 | 88.3862 prot_pool -> prot_Q13164 | extracellular | - | MAPK7 | -
draw_prot_Q13177 | 58.042 prot_pool -> prot_Q13177 | extracellular | - | PAK2 | -
draw_prot_Q13188 | 56.3006 prot_pool -> prot_Q13188 | extracellular | - | STK3 | -
draw_prot_Q13202 | 65.8267 prot_pool -> prot_Q13202 | extracellular | - | DUSP8 | -
draw_prot_Q13232 | 19.0149 prot_pool -> prot_Q13232 | extracellular | - | NME3 | -
draw_prot_Q13233 | 164.469 prot_pool -> prot_Q13233 | extracellular | - | MAP3K1 | -
draw_prot_Q13268 | 29.9263 prot_pool -> prot_Q13268 | extracellular | - | DHRS2 | -
draw_prot_Q13315 | 350.684 prot_pool -> prot_Q13315 | extracellular | - | ATM | -
draw_prot_Q13363 | 47.535 prot_pool -> prot_Q13363 | extracellular | - | CTBP1 | -
draw_prot_Q13370 | 124.333 prot_pool -> prot_Q13370 | extracellular | - | PDE3B | -
draw_prot_Q13418 | 51.4189 prot_pool -> prot_Q13418 | extracellular | - | ILK | -
draw_prot_Q13423 | 113.895 prot_pool -> prot_Q13423 | extracellular | - | NNT | -
draw_prot_Q13464 | 158.173 prot_pool -> prot_Q13464 | extracellular | - | ROCK1 | -
draw_prot_Q13470 | 72.4676 prot_pool -> prot_Q13470 | extracellular | - | TNK1 | -
draw_prot_Q13488 | 92.9674 prot_pool -> prot_Q13488 | extracellular | - | TCIRG1 | -
draw_prot_Q13496 | 69.9311 prot_pool -> prot_Q13496 | extracellular | - | MTM1 | -
draw_prot_Q13510 | 44.6591 prot_pool -> prot_Q13510 | extracellular | - | ASAH1 | -
draw_prot_Q13522 | 19.0112 prot_pool -> prot_Q13522 | extracellular | - | PPP1R1A | -
draw_prot_Q13523 | 116.986 prot_pool -> prot_Q13523 | extracellular | - | PRP4K | -
draw_prot_Q13535 | 301.364 prot_pool -> prot_Q13535 | extracellular | - | ATR | -
draw_prot_Q13546 | 75.9301 prot_pool -> prot_Q13546 | extracellular | - | RIPK1 | -
draw_prot_Q13555 | 62.6086 prot_pool -> prot_Q13555 | extracellular | - | CAMK2G | -
draw_prot_Q13564 | 60.2457 prot_pool -> prot_Q13564 | extracellular | - | NAE1 | -
draw_prot_Q13572 | 45.6207 prot_pool -> prot_Q13572 | extracellular | - | ITPK1 | -
draw_prot_Q13574 | 124.128 prot_pool -> prot_Q13574 | extracellular | - | DGKZ | -
draw_prot_Q13613 | 74.6771 prot_pool -> prot_Q13613 | extracellular | - | MTMR1 | -
draw_prot_Q13614 | 73.3805 prot_pool -> prot_Q13614 | extracellular | - | MTMR2 | -
draw_prot_Q13615 | 133.618 prot_pool -> prot_Q13615 | extracellular | - | MTMR3 | -
draw_prot_Q13627 | 85.5831 prot_pool -> prot_Q13627 | extracellular | - | DYRK1A | -
draw_prot_Q13630 | 35.8922 prot_pool -> prot_Q13630 | extracellular | - | GFUS | -
draw_prot_Q13705 | 57.7234 prot_pool -> prot_Q13705 | extracellular | - | ACVR2B | -
draw_prot_Q13724 | 91.917 prot_pool -> prot_Q13724 | extracellular | - | MOGS | -
draw_prot_Q13825 | 35.6084 prot_pool -> prot_Q13825 | extracellular | - | AUH | -
draw_prot_Q13873 | 115.2 prot_pool -> prot_Q13873 | extracellular | - | BMPR2 | -
draw_prot_Q13907 | 26.3188 prot_pool -> prot_Q13907 | extracellular | - | IDI1 | -
draw_prot_Q13946 | 55.5046 prot_pool -> prot_Q13946 | extracellular | - | PDE7A | -
draw_prot_Q14004 | 164.922 prot_pool -> prot_Q14004 | extracellular | - | CDK13 | -
draw_prot_Q14032 | 46.2987 prot_pool -> prot_Q14032 | extracellular | - | BAAT | -
draw_prot_Q14061 | 6.91505 prot_pool -> prot_Q14061 | extracellular | - | COX17 | -
draw_prot_Q14164 | 80.4616 prot_pool -> prot_Q14164 | extracellular | - | IKBKE | -
draw_prot_Q14181 | 65.9472 prot_pool -> prot_Q14181 | extracellular | - | POLA2 | -
draw_prot_Q14296 | 61.1043 prot_pool -> prot_Q14296 | extracellular | - | FASTK | -
draw_prot_Q14353 | 26.3179 prot_pool -> prot_Q14353 | extracellular | - | GAMT | -
draw_prot_Q14376 | 38.2813 prot_pool -> prot_Q14376 | extracellular | - | GALE | -
draw_prot_Q14432 | 124.979 prot_pool -> prot_Q14432 | extracellular | - | PDE3A | -
draw_prot_Q14442 | 21.0805 prot_pool -> prot_Q14442 | extracellular | - | PIGH | -
draw_prot_Q14534 | 63.9225 prot_pool -> prot_Q14534 | extracellular | - | SQLE | -
draw_prot_Q14642 | 47.819 prot_pool -> prot_Q14642 | extracellular | - | INPP5A | -
draw_prot_Q14680 | 74.6413 prot_pool -> prot_Q14680 | extracellular | - | MELK | -
draw_prot_Q14693 | 98.6634 prot_pool -> prot_Q14693 | extracellular | - | LPIN1 | -
draw_prot_Q14697 | 106.873 prot_pool -> prot_Q14697 | extracellular | - | GANAB | -
draw_prot_Q14739 | 70.7025 prot_pool -> prot_Q14739 | extracellular | - | LBR | -
draw_prot_Q14914 | 35.8694 prot_pool -> prot_Q14914 | extracellular | - | PTGR1 | -
draw_prot_Q15005 | 25.0026 prot_pool -> prot_Q15005 | extracellular | - | SPCS2 | -
draw_prot_Q15034 | 117.187 prot_pool -> prot_Q15034 | extracellular | - | HERC3 | -
draw_prot_Q15046 | 68.0473 prot_pool -> prot_Q15046 | extracellular | - | KARS1 | -
draw_prot_Q15047 | 143.156 prot_pool -> prot_Q15047 | extracellular | - | SETDB1 | -
draw_prot_Q15054 | 51.3997 prot_pool -> prot_Q15054 | extracellular | - | POLD3 | -
draw_prot_Q15067 | 74.4228 prot_pool -> prot_Q15067 | extracellular | - | ACOX1 | -
draw_prot_Q15102 | 25.7341 prot_pool -> prot_Q15102 | extracellular | - | PAFAH1B3 | -
draw_prot_Q15111 | 122.727 prot_pool -> prot_Q15111 | extracellular | - | PLCL1 | -
draw_prot_Q15118 | 49.2439 prot_pool -> prot_Q15118 | extracellular | - | PDK1 | -
draw_prot_Q15119 | 46.1535 prot_pool -> prot_Q15119 | extracellular | - | PDK2 | -
draw_prot_Q15120 | 46.9384 prot_pool -> prot_Q15120 | extracellular | - | PDK3 | -
draw_prot_Q15124 | 62.2248 prot_pool -> prot_Q15124 | extracellular | - | PGM5 | -
draw_prot_Q15125 | 26.3525 prot_pool -> prot_Q15125 | extracellular | - | EBP | -
draw_prot_Q15126 | 21.9947 prot_pool -> prot_Q15126 | extracellular | - | PMVK | -
draw_prot_Q15131 | 41.0377 prot_pool -> prot_Q15131 | extracellular | - | CDK10 | -
draw_prot_Q15139 | 101.703 prot_pool -> prot_Q15139 | extracellular | - | PRKD1 | -
draw_prot_Q15147 | 134.462 prot_pool -> prot_Q15147 | extracellular | - | PLCB4 | -
draw_prot_Q15165 | 39.3965 prot_pool -> prot_Q15165 | extracellular | - | PON2 | -
draw_prot_Q15181 | 32.6597 prot_pool -> prot_Q15181 | extracellular | - | PPA1 | -
draw_prot_Q15185 | 18.6972 prot_pool -> prot_Q15185 | extracellular | - | PTGES3 | -
draw_prot_Q15208 | 54.1896 prot_pool -> prot_Q15208 | extracellular | - | STK38 | -
draw_prot_Q15262 | 162.101 prot_pool -> prot_Q15262 | extracellular | - | PTPRK | -
draw_prot_Q15274 | 30.8454 prot_pool -> prot_Q15274 | extracellular | - | QPRT | -
draw_prot_Q15349 | 83.238 prot_pool -> prot_Q15349 | extracellular | - | RPS6KA2 | -
draw_prot_Q15392 | 60.1006 prot_pool -> prot_Q15392 | extracellular | - | DHCR24 | -
draw_prot_Q15418 | 82.7222 prot_pool -> prot_Q15418 | extracellular | - | RPS6KA1 | -
draw_prot_Q15569 | 67.6842 prot_pool -> prot_Q15569 | extracellular | - | TESK1 | -
draw_prot_Q15738 | 41.8998 prot_pool -> prot_Q15738 | extracellular | - | NSDHL | -
draw_prot_Q15746 | 210.713 prot_pool -> prot_Q15746 | extracellular | - | MYLK | -
draw_prot_Q15759 | 41.357 prot_pool -> prot_Q15759 | extracellular | - | MAPK11 | -
draw_prot_Q15800 | 35.2152 prot_pool -> prot_Q15800 | extracellular | - | MSMO1 | -
draw_prot_Q15831 | 48.6354 prot_pool -> prot_Q15831 | extracellular | - | STK11 | -
draw_prot_Q15910 | 85.3624 prot_pool -> prot_Q15910 | extracellular | - | EZH2 | -
draw_prot_Q16134 | 68.4947 prot_pool -> prot_Q16134 | extracellular | - | ETFDH | -
draw_prot_Q16222 | 58.7683 prot_pool -> prot_Q16222 | extracellular | - | UAP1 | -
draw_prot_Q16288 | 94.4273 prot_pool -> prot_Q16288 | extracellular | - | NTRK3 | -
draw_prot_Q16394 | 86.254 prot_pool -> prot_Q16394 | extracellular | - | EXT1 | -
draw_prot_Q16512 | 103.931 prot_pool -> prot_Q16512 | extracellular | - | PKN1 | -
draw_prot_Q16513 | 112.034 prot_pool -> prot_Q16513 | extracellular | - | PKN2 | -
draw_prot_Q16539 | 41.293 prot_pool -> prot_Q16539 | extracellular | - | MAPK14 | -
draw_prot_Q16584 | 92.6877 prot_pool -> prot_Q16584 | extracellular | - | MAP3K11 | -
draw_prot_Q16595 | 23.1349 prot_pool -> prot_Q16595 | extracellular | - | FXN | -
draw_prot_Q16635 | 33.4587 prot_pool -> prot_Q16635 | extracellular | - | TAFAZZIN | -
draw_prot_Q16644 | 42.9866 prot_pool -> prot_Q16644 | extracellular | - | MAPKAPK3 | -
draw_prot_Q16659 | 82.68 prot_pool -> prot_Q16659 | extracellular | - | MAPK6 | -
draw_prot_Q16667 | 23.8049 prot_pool -> prot_Q16667 | extracellular | - | CDKN3 | -
draw_prot_Q16678 | 60.8455 prot_pool -> prot_Q16678 | extracellular | - | CYP1B1 | -
draw_prot_Q16690 | 42.047 prot_pool -> prot_Q16690 | extracellular | - | DUSP5 | -
draw_prot_Q16698 | 36.0673 prot_pool -> prot_Q16698 | extracellular | - | DECR1 | -
draw_prot_Q16706 | 131.139 prot_pool -> prot_Q16706 | extracellular | - | MAN2A1 | -
draw_prot_Q16718 | 13.4585 prot_pool -> prot_Q16718 | extracellular | - | NDUFA5 | -
draw_prot_Q16719 | 52.351 prot_pool -> prot_Q16719 | extracellular | - | KYNU | -
draw_prot_Q16739 | 44.8533 prot_pool -> prot_Q16739 | extracellular | - | UGCG | -
draw_prot_Q16760 | 134.525 prot_pool -> prot_Q16760 | extracellular | - | DGKD | -
draw_prot_Q16762 | 33.4286 prot_pool -> prot_Q16762 | extracellular | - | TST | -
draw_prot_Q16773 | 47.8746 prot_pool -> prot_Q16773 | extracellular | - | KYAT1 | -
draw_prot_Q16774 | 21.7254 prot_pool -> prot_Q16774 | extracellular | - | GUK1 | -
draw_prot_Q16775 | 33.8055 prot_pool -> prot_Q16775 | extracellular | - | HAGH | -
draw_prot_Q16790 | 49.6976 prot_pool -> prot_Q16790 | extracellular | - | CA9 | -
draw_prot_Q16795 | 42.5092 prot_pool -> prot_Q16795 | extracellular | - | NDUFA9 | -
draw_prot_Q16798 | 67.0678 prot_pool -> prot_Q16798 | extracellular | - | ME3 | -
draw_prot_Q16816 | 45.0233 prot_pool -> prot_Q16816 | extracellular | - | PHKG1 | -
draw_prot_Q16822 | 70.7295 prot_pool -> prot_Q16822 | extracellular | - | PCK2 | -
draw_prot_Q16828 | 42.3194 prot_pool -> prot_Q16828 | extracellular | - | DUSP6 | -
draw_prot_Q16829 | 44.9562 prot_pool -> prot_Q16829 | extracellular | - | DUSP7 | -
draw_prot_Q16831 | 33.934 prot_pool -> prot_Q16831 | extracellular | - | UPP1 | -
draw_prot_Q16836 | 34.2931 prot_pool -> prot_Q16836 | extracellular | - | HADH | -
draw_prot_Q16842 | 40.1724 prot_pool -> prot_Q16842 | extracellular | - | ST3GAL2 | -
draw_prot_Q16850 | 56.8052 prot_pool -> prot_Q16850 | extracellular | - | CYP51A1 | -
draw_prot_Q16851 | 56.9396 prot_pool -> prot_Q16851 | extracellular | - | UGP2 | -
draw_prot_Q16853 | 84.6212 prot_pool -> prot_Q16853 | extracellular | - | AOC3 | -
draw_prot_Q16854 | 32.0555 prot_pool -> prot_Q16854 | extracellular | - | DGUOK | -
draw_prot_Q16864 | 13.3701 prot_pool -> prot_Q16864 | extracellular | - | ATP6V1F | -
draw_prot_Q16873 | 16.5666 prot_pool -> prot_Q16873 | extracellular | - | LTC4S | -
draw_prot_Q16875 | 59.6086 prot_pool -> prot_Q16875 | extracellular | - | PFKFB3 | -
draw_prot_Q16877 | 54.0393 prot_pool -> prot_Q16877 | extracellular | - | PFKFB4 | -
draw_prot_Q16878 | 22.9716 prot_pool -> prot_Q16878 | extracellular | - | CDO1 | -
draw_prot_Q16880 | 61.4371 prot_pool -> prot_Q16880 | extracellular | - | UGT8 | -
draw_prot_Q16881 | 70.9052 prot_pool -> prot_Q16881 | extracellular | - | TXNRD1 | -
draw_prot_Q2M2I8 | 103.884 prot_pool -> prot_Q2M2I8 | extracellular | - | AAK1 | -
draw_prot_Q2TAA5 | 55.6504 prot_pool -> prot_Q2TAA5 | extracellular | - | ALG11 | -
draw_prot_Q32M88 | 80.6543 prot_pool -> prot_Q32M88 | extracellular | - | PGGHG | -
draw_prot_Q32NB8 | 62.7298 prot_pool -> prot_Q32NB8 | extracellular | - | PGS1 | -
draw_prot_Q38SD2 | 225.391 prot_pool -> prot_Q38SD2 | extracellular | - | LRRK1 | -
draw_prot_Q3KQV9 | 57.0298 prot_pool -> prot_Q3KQV9 | extracellular | - | UAP1L1 | -
draw_prot_Q3LIE5 | 39.5289 prot_pool -> prot_Q3LIE5 | extracellular | - | ADPRM | -
draw_prot_Q3LXA3 | 58.9469 prot_pool -> prot_Q3LXA3 | extracellular | - | TKFC | -
draw_prot_Q3SY69 | 101.745 prot_pool -> prot_Q3SY69 | extracellular | - | ALDH1L2 | -
draw_prot_Q3V5L5 | 89.5346 prot_pool -> prot_Q3V5L5 | extracellular | - | MGAT5B | -
draw_prot_Q495W5 | 55.8158 prot_pool -> prot_Q495W5 | extracellular | - | POFUT4 | -
draw_prot_Q49A17 | 69.7871 prot_pool -> prot_Q49A17 | extracellular | - | GALNTL6 | -
draw_prot_Q4FZB7 | 99.186 prot_pool -> prot_Q4FZB7 | extracellular | - | KMT5B | -
draw_prot_Q4G0N4 | 49.4325 prot_pool -> prot_Q4G0N4 | extracellular | - | NADK2 | -
draw_prot_Q4G0W2 | 18.324 prot_pool -> prot_Q4G0W2 | extracellular | - | DUSP28 | -
draw_prot_Q4G176 | 64.1295 prot_pool -> prot_Q4G176 | extracellular | - | ACSF3 | -
draw_prot_Q4L235 | 122.596 prot_pool -> prot_Q4L235 | extracellular | - | AASDH | -
draw_prot_Q4LE39 | 147.808 prot_pool -> prot_Q4LE39 | extracellular | - | ARID4B | -
draw_prot_Q53EU6 | 48.7047 prot_pool -> prot_Q53EU6 | extracellular | - | GPAT3 | -
draw_prot_Q53GQ0 | 34.3238 prot_pool -> prot_Q53GQ0 | extracellular | - | HSD17B12 | -
draw_prot_Q53H12 | 47.1366 prot_pool -> prot_Q53H12 | extracellular | - | AGK | -
draw_prot_Q53H47 | 78.0331 prot_pool -> prot_Q53H47 | extracellular | - | SETMAR | -
draw_prot_Q53H54 | 50.2352 prot_pool -> prot_Q53H54 | extracellular | - | TYW2 | -
draw_prot_Q53H96 | 28.6631 prot_pool -> prot_Q53H96 | extracellular | - | PYCR3 | -
draw_prot_Q56NI9 | 68.3062 prot_pool -> prot_Q56NI9 | extracellular | - | ESCO2 | -
draw_prot_Q5BKT4 | 55.6054 prot_pool -> prot_Q5BKT4 | extracellular | - | ALG10 | -
draw_prot_Q5EBM0 | 49.4477 prot_pool -> prot_Q5EBM0 | extracellular | - | CMPK2 | -
draw_prot_Q5FWF5 | 94.9817 prot_pool -> prot_Q5FWF5 | extracellular | - | ESCO1 | -
draw_prot_Q5H8A4 | 108.172 prot_pool -> prot_Q5H8A4 | extracellular | - | PIGG | -
draw_prot_Q5HYK3 | 37.1401 prot_pool -> prot_Q5HYK3 | extracellular | - | COQ5 | -
draw_prot_Q5I7T1 | 55.4472 prot_pool -> prot_Q5I7T1 | extracellular | - | ALG10B | -
draw_prot_Q5JPH6 | 58.6882 prot_pool -> prot_Q5JPH6 | extracellular | - | EARS2 | -
draw_prot_Q5JRA6 | 213.7 prot_pool -> prot_Q5JRA6 | extracellular | - | MIA3 | -
draw_prot_Q5K4L6 | 78.6437 prot_pool -> prot_Q5K4L6 | extracellular | - | SLC27A3 | -
draw_prot_Q5KSL6 | 141.828 prot_pool -> prot_Q5KSL6 | extracellular | - | DGKK | -
draw_prot_Q5MY95 | 53.9031 prot_pool -> prot_Q5MY95 | extracellular | - | ENTPD8 | -
draw_prot_Q5SGD2 | 41.0526 prot_pool -> prot_Q5SGD2 | extracellular | - | PPM1L | -
draw_prot_Q5SRE5 | 196.042 prot_pool -> prot_Q5SRE5 | extracellular | - | NUP188 | -
draw_prot_Q5SSQ6 | 16.6499 prot_pool -> prot_Q5SSQ6 | extracellular | - | SAPCD1 | -
draw_prot_Q5SY16 | 79.3222 prot_pool -> prot_Q5SY16 | extracellular | - | NOL9 | -